MetaCyc:NAD salvage pathway V (PNC V cycle) in an organism or community that the file does not name
Subsystem of Model Exported from COBRA Toolbox (emilpaulitz/PCM), a genome-scale metabolic model of an organism or community that the file does not name. It holds 4 reactions.

1. deamido-NAD+:L-glutamine amido-ligase (AMP-forming), EC 6.3.5.1
   H2O, water + Adenosine 5-triphosphate + Glutamine + Deamino-NAD+ + 0.448643 prot_standard → Adenosine 5-monophosphate + Diphosphate, Pyrophosphate + Glutamate + H+, proton + NAD+  (chloroplast)
   Note: Evidence and GPR from Uniprot or BRENDA

2. nicotinamide amidohydrolase, EC 3.5.1.19
   H2O, water + H+, proton + Nicotinamide + 0.448643 prot_standard → Nicotinate + Ammonia  (chloroplast)
   Note: Evidence and GPR from Uniprot or BRENDA

3. 5-phospho-alpha-D-ribose 1-diphosphate:nicotinate ligase (ADP, diphosphate-forming), EC 6.3.4.21
   H2O, water + Adenosine 5-triphosphate + Nicotinate + 5-Phosphoribosyl 1-pyrophosphate + 0.448643 prot_standard → Adenosine 5-diphosphate + Orthophosphate + Diphosphate, Pyrophosphate + H+, proton + Nicotinic acid ribonucleotide  (chloroplast)
   Note: Evidence and GPR from Uniprot or BRENDA

4. ATP:nicotinamide-nucleotide adenylyltransferase, EC 2.7.7.1, 2.7.7.18
   Adenosine 5-triphosphate + H+, proton + Nicotinic acid ribonucleotide + 0.448643 prot_standard → Diphosphate, Pyrophosphate + Deamino-NAD+  (chloroplast)
   Note: Evidence and GPR from Uniprot or BRENDA